Molting hormone biosynthesis, insects, 2,22,25-trideoxyecdysone => ecdysone => 20-hydroxyecdysone in an organism or community that the file does not name
Subsystem of kegg_model (ArnaudBelcour/kegg2bipartitegraph), a genome-scale metabolic model of an organism or community that the file does not name. It holds 4 reactions and 4 genes.

- 2,22,25-Trideoxyecdysone → 2,22-Dideoxyecdysone in the cytosol. rxn11519, encoded by K10720.
- 2,22-Dideoxyecdysone + Oxygen + 2 Reduced adrenal ferredoxin + 2 H+ → 2-Deoxyecdysone + 2 Oxidized adrenal ferredoxin + H2O in the cytosol. 2,22-dideoxyecdysone,reduced adrenodoxin:oxygen oxidoreductase (22-hydroxylating), encoded by K10721.
- 2-Deoxyecdysone → Ecdysone in the cytosol. rxn11521, encoded by K10722.
- Ecdysone + Reduced acceptor + Oxygen → 20-Hydroxyecdysone + Acceptor + H2O in the cytosol. ecdysone,hydrogen-donor:oxygen oxidoreductase (20-hydroxylating), encoded by K10723.

Genes: K10720, K10721, K10723, K10722